Purine and Pyrimidine Biosynthesis in an organism or community that the file does not name
Subsystem of YK0001 (franciscozorrilla/melanie_screen_GEMs), a genome-scale metabolic model of an organism or community that the file does not name. It holds 22 reactions and 22 genes.
The model file names no subsystems; reactions are grouped by the subsystem or pathway that their identifiers have in BiGG, VMH, KEGG or MetaCyc, so a group may be only a fragment of its pathway.

reaction | equation | compartment | EC | gene rule | PMID
Phosphoribosylaminoimidazole carboxylase | 5-amino-1-(5-phospho-D-ribosyl)imidazole + ATP + Bicarbonate → 5-phosphoribosyl-5-carboxyaminoimidazole + ADP + H+ + Phosphate | cytosol | 6.3.4.18 | NZ_CP059048_1_1448 | -
Phosphoribosylaminoimidazole carboxylase (mutase rxn) | 5-amino-1-(5-phospho-D-ribosyl)imidazole-4-carboxylate ⇌ 5-phosphoribosyl-5-carboxyaminoimidazole | cytosol | 5.4.99.18 | NZ_CP059048_1_1449 | -
Aspartate carbamoyltransferase | L-Aspartate + Carbamoyl phosphate → N-Carbamoyl-L-aspartate + H+ + Phosphate | cytosol | 2.1.3.2 | NZ_CP059048_1_1563 | -
Dihydroorotase | (S)-Dihydroorotate + H2O ⇌ N-Carbamoyl-L-aspartate + H+ | cytosol | 3.5.2.3 | NZ_CP059048_1_961 | -
CTP synthase (glutamine) | ATP + L-Glutamine + H2O + UTP → ADP + CTP + L-Glutamate + 2 H+ + Phosphate | cytosol | 6.3.4.2 | NZ_CP059048_1_395 | -
Dihydoorotic acid dehydrogenase  irreversible | (S)-Dihydroorotate + O2 → Hydrogen peroxide + Orotate | cytosol | 1.3.99.11 | NZ_CP059048_1_1488 or (NZ_CP059048_1_1345 and NZ_CP059048_1_1346) | -
Orotate phosphoribosyltransferase | Orotidine 5'-phosphate + Diphosphate ⇌ Orotate + 5-Phospho-alpha-D-ribose 1-diphosphate | cytosol | 2.4.2.10 | NZ_CP059048_1_960 | -
Glutamine phosphoribosyldiphosphate amidotransferase | L-Glutamine + H2O + 5-Phospho-alpha-D-ribose 1-diphosphate → L-Glutamate + Diphosphate + 5-Phospho-beta-D-ribosylamine | cytosol | 2.4.2.14 | NZ_CP059048_1_1464 | -
Phosphoribosylglycinamide synthase | ATP + Glycine + 5-Phospho-beta-D-ribosylamine ⇌ ADP + N1-(5-Phospho-D-ribosyl)glycinamide + H+ + Phosphate | cytosol | 6.3.4.13 | NZ_CP059048_1_1450 | -
Phosphoribosylglycinamide formyltransferase | 10-Formyltetrahydrofolate + N1-(5-Phospho-D-ribosyl)glycinamide ⇌ N2-Formyl-N1-(5-phospho-D-ribosyl)glycinamide + H+ + 5,6,7,8-Tetrahydrofolate | cytosol | 2.1.2.2 | NZ_CP059048_1_1459 | -
Phosphoribosylaminoimidazolecarboxamide formyltransferase | 10-Formyltetrahydrofolate + 5-Amino-1-(5-Phospho-D-ribosyl)imidazole-4-carboxamide ⇌ 5-Formamido-1-(5-phospho-D-ribosyl)imidazole-4-carboxamide + 5,6,7,8-Tetrahydrofolate | cytosol | 2.1.2.3 | NZ_CP059048_1_1454 | -
Orotidine-5'-phosphate decarboxylase | H+ + Orotidine 5'-phosphate → CO2 + UMP | cytosol | 4.1.1.23 | NZ_CP059048_1_1344 | -
Phosphoribosylaminoimidazolesuccinocarboxamide synthase | 5-amino-1-(5-phospho-D-ribosyl)imidazole-4-carboxylate + L-Aspartate + ATP → (S)-2-[5-Amino-1-(5-phospho-D-ribosyl)imidazole-4-carboxamido]succinate + ADP + H+ + Phosphate | cytosol | 6.3.2.6 | NZ_CP059048_1_1469 | -
Adenylosuccinate lyase | (S)-2-[5-Amino-1-(5-phospho-D-ribosyl)imidazole-4-carboxamido]succinate ⇌ 5-Amino-1-(5-Phospho-D-ribosyl)imidazole-4-carboxamide + Fumarate | cytosol | 4.3.2.2 | NZ_CP059048_1_1660 | -
Adenylsuccinate lyase | N6-(1,2-Dicarboxyethyl)-AMP ⇌ AMP + Fumarate | cytosol | 4.3.2.2 | NZ_CP059048_1_1660 | -
Fumarate dependent DHORD | (S)-Dihydroorotate + Fumarate → Orotate + Succinate | cytosol | 1.3.98.1 | NZ_CP059048_1_1488 | -
Adenylosuccinate synthase | L-Aspartate + GTP + IMP → N6-(1,2-Dicarboxyethyl)-AMP + GDP + 2 H+ + Phosphate | cytosol | 6.3.4.4 | NZ_CP059048_1_1964 | -
Guanylate kinase  GMPdATP | DATP + GMP ⇌ DADP + GDP | cytosol | 2.7.4.8 | NZ_CP059048_1_1927 | -
GMP reductase | GMP + 2 H+ + NADPH → IMP + NADP+ + Ammonium | cytosol | 1.7.1.7 | NZ_CP059048_1_1045 | -
IMP dehydrogenase | H2O + IMP + NAD+ → H+ + NADH + Xanthosine 5'-phosphate | cytosol | 1.1.1.205 | NZ_CP059048_1_178 | -
GMP synthase | ATP + Ammonium + Xanthosine 5'-phosphate → AMP + GMP + 2 H+ + Diphosphate | cytosol | 6.3.5.2 | NZ_CP059048_1_1634 | -
GMP synthase | ATP + L-Glutamine + H2O + Xanthosine 5'-phosphate → AMP + L-Glutamate + GMP + 2 H+ + Diphosphate | cytosol | 6.3.5.2 | NZ_CP059048_1_1419 or NZ_CP059048_1_1634 | -